AGORA2 Cutibacterium acnes HL072PA2: Flavonoid, isoflavonoid, and polyphenol metabolism
Organism: Cutibacterium acnes HL072PA2
18 reactions and 18 genes.

1. S-Adenosyl-L-methionine:zymosterol C-methyltransferase (AMZMT)
   S-Adenosyl-L-methionine + zymosterol <=> S-Adenosyl-L-homocysteine + Fecosterol + H+  (cytosol)
   Genes: HMPREF9573_RS06330 or WP_002516154.1

2. S-Adenosyl-L-methionine: Cycloartenol Methyltransferase (CARTNLMT)
   S-Adenosyl-L-methionine + Cycloartenol <=> 24-Methylenecycloartanol + S-Adenosyl-L-homocysteine + H+  (cytosol)
   Genes: HMPREF9573_RS06330 or WP_002516154.1

3. UDP-glucose:1,2-diacyl-3-O-(alpha-D-glucopyranosyl)-sn-glycerol (1->2) glucosyltransferase (DAGGT)
   1,2-Diacyl-3-O-(alpha-D-glucopyranosyl)-sn-glycerol + UDPglucose <=> 1,2-Diacyl-3-O-(alpha-D-glucopyranosyl(1->2)-O-alpha-D- glucopyranosyl)sn-glycerol + H+ + UDP  (cytosol)
   Genes: WP_002515765.1

4. Deoxylimonate A-ring-lactonohydrolase (DOLH)
   Deoxylimonate + H2O <=> Deoxylimononic acid D-ring-lactone + H+  (cytosol)
   Genes: HMPREF9573_RS04970 or HMPREF9573_RS05885 or WP_002515422.1 or HMPREF9573_RS04975 or WP_073842121.1

5. Gamma-Coniceine reductase (GCNCNR)
   gamma-Coniceine + NADPH <=> Coniine + NADP+  (cytosol)
   Genes: WP_002515153.1

6. hydroxycinnamoyl-CoA:anthocyanidin 3,5-diglucoside 5-O-glucoside-6-O-hydroxycinnamoyltransferase (HCCOAHCLT)
   Caffeoyl-CoA + Pelargonidin 3,5-di-beta-D-glucoside <=> CoA + H+ + Pelargonidin 3-glucoside 5-caffeoylglucoside  (cytosol)
   Genes: HMPREF9573_RS11070 or HMPREF9573_RS01380

7. hydroxycinnamoyl-CoA:anthocyanidin 3,5-diglucoside 5-O-glucoside-6-O-hydroxycinnamoyltransferase (HCCOAHCMLT)
   Caffeoyl-CoA + Delphinidin 3,5-diglucoside <=> CoA + Delphinidin 3-glucoside 5-caffoyl-glucoside + H+  (cytosol)
   Genes: HMPREF9573_RS11070 or HMPREF9573_RS01380

8. hydroxycinnamoyl-CoA:anthocyanidin 3,5-diglucoside 5-O-glucoside-6-O-hydroxycinnamoyltransferase (HCCOAHCT)
   4-coumaroyl-CoA(4-) + Pelargonidin 3,5-di-beta-D-glucoside <=> Pelargonidin 3-O-beta-D-glucoside 5-O-(6-coumaroyl-beta-D-glucoside) + CoA  (cytosol)
   Genes: HMPREF9573_RS11070 or HMPREF9573_RS01380

9. hydroxycinnamoyl-CoA:anthocyanidin 3,5-diglucoside 5-O-glucoside-6-O-hydroxycinnamoyltransferase (HCLCOAHCT)
   4-coumaroyl-CoA(4-) + Delphinidin 3,5-diglucoside <=> Delphinidin 3-O-beta-D-glucoside 5-O-(6-coumaroyl-beta-D-glucoside) + CoA  (cytosol)
   Genes: HMPREF9573_RS11070 or HMPREF9573_RS01380

10. hydroxycinnamoyl-CoA:anthocyanidin 3,5-diglucoside 5-O-glucoside-6-O-hydroxycinnamoyltransferase (HCMLCOAHCLT)
   Caffeoyl-CoA + Cyanin <=> Cyanidin 3-glucoside 5-caffeoylglucoside + CoA + H+  (cytosol)
   Genes: HMPREF9573_RS11070 or HMPREF9573_RS01380

11. hydroxycinnamoyl-CoA:anthocyanidin 3,5-diglucoside 5-O-glucoside-6-O-hydroxycinnamoyltransferase (HCMLCOAHCT)
   4-coumaroyl-CoA(4-) + Cyanin <=> Cyanidin 3-O-beta-D-glucoside 5-O-(6-coumaroyl-beta-D-glucoside) + CoA  (cytosol)
   Genes: HMPREF9573_RS11070 or HMPREF9573_RS01380

12. 2-hydroxy-2,3-dihydrodaidzein:NADP+ 2-oxidoreductase (HDHOR)
   2-Hydroxydihydrodaidzein + NADP+ <=> 2-Hydroxydaidzein + H+ + NADPH  (cytosol)
   Genes: WP_002515063.1

13. Malonyl-CoA:anthranilate N-malonyltransferase (MCOAMT)
   anthranilate + Malonyl-CoA <=> CoA + N-Malonylanthranilate  (cytosol)
   Genes: WP_002515195.1 or HMPREF9573_RS05140

14. (R)-mandelate:NAD+ 2-oxidoreductase (MNDLTOR)
   NAD+ + (R)-Mandelate <=> Benzoylformate + H+ + NADH  (cytosol)
   Genes: WP_011183651.1 or HMPREF9573_RS10060

15. (R)-(+)-Citronellal:NAD+ Oxidoreductase (RCTRNLOR)
   H2O + NAD+ + (R)-(+)-Citronellal <=> Citronellate + 2 H+ + NADH  (cytosol)
   Genes: WP_011183651.1 or HMPREF9573_RS10060

16. (S)-(-)-Citronellal:NAD+ Oxidoreductase (SCTRNLOR)
   H2O + NAD+ + (S)-3,7-Dimethyloct-6-enal <=> Citronellate + 2 H+ + NADH  (cytosol)
   Genes: HMPREF9573_RS10060 or WP_011183651.1

17. violaxanthin-neoxanthin isomerase (epoxide-opening) (VXNTHNNI)
   Violaxanthin <=> Neoxanthin  (cytosol)
   Genes: HMPREF9573_RS10275 or WP_002517204.1

18. violaxanthin-neoxanthin isomerase (epoxide-opening) (VXTHNNXI)
   9-cis-Neoxanthin <=> 9-cis-Violaxanthin  (cytosol)
   Genes: WP_002517204.1 or HMPREF9573_RS10275

Genes: HMPREF9573_RS06330, WP_002516154.1, WP_002515765.1, HMPREF9573_RS04970, HMPREF9573_RS05885, WP_002515422.1, HMPREF9573_RS04975, WP_073842121.1, WP_002515153.1, HMPREF9573_RS11070, HMPREF9573_RS01380, WP_002515063.1, WP_002515195.1, HMPREF9573_RS05140, WP_011183651.1, HMPREF9573_RS10060, HMPREF9573_RS10275, WP_002517204.1